noduleModel (diCenzo-Lab/011_2023_Soybean_FBA): Reactions with no subsystem (part 6 of 17)
Organism: an organism or community that the file does not name
2697 reactions and 6129 genes.

- Nodule_CPD-10207 + Nodule_MNXM1 + Nodule_NADPH → Nodule_CPD-10210 + Nodule_NADP in the cytosol. Nodule_R_RXN-9567_c, encoded by Nodule_GN7V-47354 or Nodule_GN7V-50974 or Nodule_GN7V-53474 or Nodule_GN7V-56002 or Nodule_GN7V-60475.
- Nodule_ALLYL-ALCOHOL + Nodule_NADP → Nodule_ACROLEIN + Nodule_MNXM1 + Nodule_NADPH in the cytosol. Nodule_R_ALLYL-ALCOHOL-DEHYDROGENASE-RXN_c, encoded by Nodule_GN7V-58316 or Nodule_GN7V-45977 or Nodule_GN7V-63791 or Nodule_GN7V-57627 or Nodule_GN7V-47279 or Nodule_GN7V-51172 or Nodule_GN7V-57066 or Nodule_GN7V-64125 or Nodule_GN7V-55080 or Nodule_GN7V-60903 or Nodule_GN7V-47739 or Nodule_GN7V-41103 or Nodule_GN7V-65918 or Nodule_GN7V-42511 or Nodule_GN7V-42604 or Nodule_GN7V-43464 or Nodule_GN7V-46073 or Nodule_GN7V-46998 or Nodule_GN7V-47841 or Nodule_GN7V-51390 or Nodule_GN7V-52724 or Nodule_GN7V-56586 or Nodule_GN7V-56613 or Nodule_GN7V-62114 or Nodule_GN7V-62607 or Nodule_GN7V-63460.
- Nodule_CPD-7600 + Nodule_MNXM1 + Nodule_NADPH → Nodule_BUTANAL + Nodule_NADP in the cytosol. Nodule_R_RXN-12292_c, no gene assigned.
- Nodule_CPD-10051 + Nodule_NADP → Nodule_CPD-1089 + Nodule_MNXM1 + Nodule_NADPH in the cytosol. Nodule_R_CARVEOL-DEHYDROGENASE-RXN_c, encoded by Nodule_GN7V-46883 or Nodule_GN7V-48130 or Nodule_GN7V-48844 or Nodule_GN7V-62328.
- Nodule_CPD-13218 + Nodule_MNXM1 + Nodule_NADPH → Nodule_CPD-13220 + Nodule_NADP in the cytosol. Nodule_R_RXN-12295_c, no gene assigned.
- Nodule_CPD-1082 + Nodule_NADP → Nodule_CPD-323 + Nodule_MNXM1 + Nodule_NADPH in the cytosol. Nodule_R_CHOLESTENONE-5-BETA-REDUCTASE-RXN_c, encoded by Nodule_GN7V-43686 or Nodule_GN7V-62441 or Nodule_GN7V-41242 or Nodule_GN7V-57511 or Nodule_GN7V-47608.
- Nodule_CPD-13222 + Nodule_MNXM1 + Nodule_NADPH → Nodule_CPD-13223 + Nodule_NADP in the cytosol. Nodule_R_RXN-12296_c, no gene assigned.
- Nodule_CINNAMYL-ALC + Nodule_NADP → Nodule_CINNAMALDEHYDE + Nodule_MNXM1 + Nodule_NADPH in the cytosol. Nodule_R_CINNAMYL-ALCOHOL-DEHYDROGENASE-RXN_c, encoded by Nodule_GN7V-46431 or Nodule_GN7V-46262 or Nodule_GN7V-57953 or Nodule_GN7V-45568 or Nodule_GN7V-50988 or Nodule_GN7V-44812 or Nodule_GN7V-55370 or Nodule_GN7V-61853 or Nodule_GN7V-60927 or Nodule_GN7V-54735 or Nodule_GN7V-55815 or Nodule_GN7V-53774 or Nodule_GN7V-40753 or Nodule_GN7V-52590 or Nodule_GN7V-42758 or Nodule_GN7V-42900 or Nodule_GN7V-59757.
- Nodule_CINNAMALDEHYDE + Nodule_MNXM2 + Nodule_MNXM4 → Nodule_CPD-674 + Nodule_MNXM1 + Nodule_MNXM22 in the cytosol. Nodule_R_RXN-8089_c, encoded by Nodule_GN7V-61118 or Nodule_GN7V-60025 or Nodule_GN7V-53701.
- Nodule_CPD-12575 + Nodule_CPD-674 → Nodule_TRANS-CINNAMOYL-BETA-D-GLUCOSE + Nodule_UDP in the cytosol. Nodule_R_CINNAMATE-GLUCOSYLTRANSFERASE-RXN_c, encoded by Nodule_GN7V-42717 or Nodule_GN7V-55129 or Nodule_GN7V-46804 or Nodule_GN7V-42579 or Nodule_GN7V-53610 or Nodule_GN7V-41356 or Nodule_GN7V-58566 or Nodule_GN7V-56326 or Nodule_GN7V-49375 or Nodule_GN7V-43343 or Nodule_GN7V-54752 or Nodule_GN7V-42231 or Nodule_GN7V-40732.
- Nodule_Red-Thioredoxin + Nodule_UDP → Nodule_DUDP + Nodule_MNXM2 + Nodule_Ox-Thioredoxin in the cytosol. Nodule_R_UDPREDUCT-RXN_c, no gene assigned.
- Nodule_ATP + Nodule_DUDP → Nodule_ADP + Nodule_DUTP in the cytosol. Nodule_R_DUDPKIN-RXN_c, encoded by Nodule_GN7V-45814 or Nodule_GN7V-63860.
- Nodule_DUTP + 2 Nodule_MNXM2 → Nodule_DUMP + 2 Nodule_MNXM1 + 2 Nodule_MNXM9 in the cytosol. Nodule_R_RXN-14199_c, no gene assigned.
- Nodule_CPD-13228 + Nodule_MNXM1 + Nodule_NADPH → Nodule_CPD-13229 + Nodule_NADP in the cytosol. Nodule_R_RXN-12297_c, encoded by Nodule_GN7V-58439 or Nodule_GN7V-51172 or Nodule_GN7V-49926 or Nodule_GN7V-60849 or Nodule_GN7V-51012 or Nodule_GN7V-59458.
- Nodule_CPD-287 + Nodule_NADP → Nodule_CORTISONE + Nodule_MNXM1 + Nodule_NADPH in the cytosol. Nodule_R_CORTISONE-BETA-REDUCTASE-RXN_c, encoded by Nodule_GN7V-43686 or Nodule_GN7V-62441 or Nodule_GN7V-41242 or Nodule_GN7V-57511 or Nodule_GN7V-47608.
- Nodule_MNXM1 + Nodule_NADPH + Nodule_TRANS-2-HEXENAL → Nodule_NADP + Nodule_TRANS-2-HEXENOL in the cytosol. Nodule_R_RXN-12299_c, encoded by Nodule_GN7V-58439 or Nodule_GN7V-51172 or Nodule_GN7V-49926 or Nodule_GN7V-60849 or Nodule_GN7V-51012 or Nodule_GN7V-59458.
- Nodule_CPD-352 + Nodule_NADP → Nodule_ESTRONE + Nodule_MNXM1 + Nodule_NADPH in the cytosol. Nodule_R_ESTRADIOL-17-BETA-DEHYDROGENASE-RXN-NADP_c, encoded by Nodule_GN7V-54186 or Nodule_GN7V-64839 or Nodule_GN7V-65549 or Nodule_GN7V-65595 or Nodule_GN7V-65631 or Nodule_GN7V-65887 or Nodule_GN7V-66235 or Nodule_GN7V-66325 or Nodule_GN7V-66364 or Nodule_GN7V-66772.
- Nodule_CIS-3-HEXENAL + Nodule_MNXM1 + Nodule_NADPH → Nodule_CIS-3-HEXENOL + Nodule_NADP in the cytosol. Nodule_R_RXN-12300_c, encoded by Nodule_GN7V-58439 or Nodule_GN7V-49926 or Nodule_GN7V-60849 or Nodule_GN7V-51968 or Nodule_GN7V-54684 or Nodule_GN7V-51012 or Nodule_GN7V-59458 or Nodule_GN7V-65925.
- Nodule_GERANIOL + Nodule_NADP → Nodule_GERANIAL + Nodule_MNXM1 + Nodule_NADPH in the cytosol. Nodule_R_GERANIOL-DEHYDROGENASE-RXN_c, encoded by Nodule_GN7V-42562 or Nodule_GN7V-48937.
- Nodule_GERANIAL ⇌ Nodule_CPD-9762 in the cytosol. Nodule_R_RXN-9193_c, no gene assigned.
- 2 Nodule_MALONYL-ACP + 2 Nodule_MNXM1 → Nodule_ACP + Nodule_Acetoacetyl-ACPs + 2 Nodule_MNXM13 in the cytosol. Nodule_R_RXN-12361_c, encoded by Nodule_GN7V-58453 or Nodule_GN7V-62226 or Nodule_GN7V-53574.
- Nodule_CPD-11259 + Nodule_MNXM1 + Nodule_MNXM4 + Nodule_NADPH → Nodule_CPD-13420 + Nodule_MNXM2 + Nodule_NADP in the cytosol. Nodule_R_RXN-12421_c, encoded by Nodule_GN7V-64075 or Nodule_GN7V-45009 or Nodule_GN7V-44606 or Nodule_GN7V-43920 or Nodule_GN7V-60707 or Nodule_GN7V-60147 or Nodule_GN7V-61164 or Nodule_GN7V-59347 or Nodule_GN7V-49168 or Nodule_GN7V-52831 or Nodule_GN7V-55320.
- Nodule_INDOLE_ACETALDEHYDE + Nodule_MNXM2 + Nodule_MNXM4 → Nodule_INDOLE_ACETATE_AUXIN + Nodule_MNXM1 + Nodule_MNXM22 in the cytosol. Nodule_R_INDOLE-3-ACETALDEHYDE-OXIDASE-RXN_c, encoded by Nodule_GN7V-61118 or Nodule_GN7V-60025 or Nodule_GN7V-53701.
- Nodule_CPD-12575 + Nodule_INDOLE_ACETATE_AUXIN → Nodule_CPD-1102 + Nodule_UDP in the cytosol. Nodule_R_2.4.1.121-RXN_c, encoded by Nodule_GN7V-45710 or Nodule_GN7V-58468 or Nodule_GN7V-40981 or Nodule_GN7V-65945 or Nodule_GN7V-40732 or Nodule_GN7V-54752.
- Nodule_CPD-1102 ⇌ Nodule_INDOLE-3-ACETYL-BETA-4-D-GLUCOSE in the cytosol. Nodule_R_RXN-3121_c, no gene assigned.
- Nodule_CPD-1102 ⇌ Nodule_INDOLE-3-ACETYL-BETA-6-D-GLUCOSE in the cytosol. Nodule_R_RXN-3122_c, no gene assigned.
- Nodule_ATP + Nodule_INDOLE_ACETATE_AUXIN + Nodule_MNXM29 → Nodule_AMP + Nodule_CPD-11226 + Nodule_MNXM1 + Nodule_PPI in the cytosol. Nodule_R_RXN-10429_c, encoded by Nodule_GN7V-48221 or Nodule_GN7V-60575 or Nodule_GN7V-41233 or Nodule_GN7V-45715 or Nodule_GN7V-57180 or Nodule_GN7V-44607 or Nodule_GN7V-64086 or Nodule_GN7V-54942 or Nodule_GN7V-45895 or Nodule_GN7V-47327 or Nodule_GN7V-52665 or Nodule_GN7V-52818 or Nodule_GN7V-56245 or Nodule_GN7V-57130 or Nodule_GN7V-60248 or Nodule_GN7V-60912.
- Nodule_CPD-8905 + Nodule_MNXM1 + Nodule_NADPH → Nodule_CPD-8908 + Nodule_NADP in the cytosol. Nodule_R_RXN-12451_c, encoded by Nodule_GN7V-59015 or Nodule_GN7V-42726.
- Nodule_CPD-8908 + Nodule_MNXM1 + Nodule_NADPH → Nodule_CPD-8910 + Nodule_NADP in the cytosol. Nodule_R_RXN-8684_c, encoded by Nodule_GN7V-59015 or Nodule_GN7V-42726 or Nodule_GN7V-66514 or Nodule_GN7V-54271.
- Nodule_CPD-12575 + Nodule_CPD-8910 → Nodule_CPD-16683 + Nodule_MNXM1 + Nodule_UDP in the cytosol. Nodule_R_RXN-15442_c, encoded by Nodule_GN7V-56229 or Nodule_GN7V-56997 or Nodule_GN7V-61846 or Nodule_GN7V-54430 or Nodule_GN7V-47476 or Nodule_GN7V-47445.
- Nodule_CPD-12575 + Nodule_CPD-16683 → Nodule_CPD-16684 + Nodule_MNXM1 + Nodule_UDP in the cytosol. Nodule_R_RXN-15443_c, encoded by Nodule_GN7V-56229 or Nodule_GN7V-56997 or Nodule_GN7V-61846 or Nodule_GN7V-54430 or Nodule_GN7V-47476 or Nodule_GN7V-47445.
- Nodule_CPD1F-90 + Nodule_MNXM1 + Nodule_MNXM4 + Nodule_NADPH → Nodule_CPD-520 + Nodule_MNXM2 + Nodule_NADP in the cytosol. Nodule_R_RXN-12510_c, encoded by Nodule_GN7V-64189 or Nodule_GN7V-58642.
- Nodule_CPD-520 + Nodule_PAPS → Nodule_3-5-ADP + Nodule_CPD-1822 + Nodule_MNXM1 in the cytosol. Nodule_R_FLAVONOL-3-SULFOTRANSFERASE-RXN_c, encoded by Nodule_GN7V-47272.
- Nodule_CPD-1822 + Nodule_PAPS → Nodule_3-5-ADP + Nodule_MNXM1 + Nodule_QUERCETIN-33-BISSULFATE in the cytosol. Nodule_R_2.8.2.26-RXN_c, no gene assigned.
- Nodule_CPDMETA-13651 + Nodule_MNXM1 + Nodule_NADPH → Nodule_CPDMETA-13652 + Nodule_NADP in the cytosol. Nodule_R_RXN-12673_c, encoded by Nodule_GN7V-51870 or Nodule_GN7V-57707 or Nodule_GN7V-57386 or Nodule_GN7V-49254 or Nodule_GN7V-49038 or Nodule_GN7V-48852 or Nodule_GN7V-54856 or Nodule_GN7V-42085 or Nodule_GN7V-60071 or Nodule_GN7V-48042 or Nodule_GN7V-53783 or Nodule_GN7V-41513 or Nodule_GN7V-52695 or Nodule_GN7V-66776 or Nodule_GN7V-66841 or Nodule_GN7V-67099 or Nodule_GN7V-67108 or Nodule_GN7V-67163 or Nodule_GN7V-67297.
- Nodule_MNXM98 + Nodule_NADP → Nodule_MNXM13 + Nodule_MNXM23 + Nodule_NADPH in the cytosol. Nodule_R_MALIC-NADP-RXN_c, encoded by Nodule_GN7V-66052 or Nodule_GN7V-42245 or Nodule_GN7V-44256 or Nodule_GN7V-51054 or Nodule_GN7V-52713 or Nodule_GN7V-53121 or Nodule_GN7V-54579 or Nodule_GN7V-54855 or Nodule_GN7V-56733 or Nodule_GN7V-57208 or Nodule_GN7V-57420 or Nodule_GN7V-58296 or Nodule_GN7V-62030 or Nodule_GN7V-63610.
- Nodule_MNXM1 + Nodule_MNXM23 → Nodule_MNXM13 + Nodule_MNXM75 in the cytosol. Nodule_R_RXN-6161_c, no gene assigned.
- Nodule_MNXM2 + Nodule_MNXM4 + Nodule_MNXM75 → Nodule_ACET + Nodule_MNXM1 + Nodule_MNXM22 in the cytosol. Nodule_R_RXN-8092_c, no gene assigned.
- Nodule_CPD-6948 + 2 Nodule_MNXM1 + 2 Nodule_MNXM4 + 2 Nodule_NADPH → Nodule_CPD-13667 + 3 Nodule_MNXM2 + 2 Nodule_NADP in the cytosol. Nodule_R_RXN-12680_c, encoded by Nodule_GN7V-62860.
- Nodule_CPD-13667 + Nodule_MNXM1 + Nodule_MNXM4 + Nodule_NADPH → Nodule_CPD-13670 + Nodule_MNXM2 + Nodule_NADP in the cytosol. Nodule_R_RXN-13492_c, encoded by Nodule_GN7V-54437 or Nodule_GN7V-54412 or Nodule_GN7V-58381 or Nodule_GN7V-45277 or Nodule_GN7V-45097 or Nodule_GN7V-57176 or Nodule_GN7V-44981 or Nodule_GN7V-62681 or Nodule_GN7V-50150 or Nodule_GN7V-58670 or Nodule_GN7V-43706 or Nodule_GN7V-44960 or Nodule_GN7V-61201 or Nodule_GN7V-42440 or Nodule_GN7V-63809 or Nodule_GN7V-47823 or Nodule_GN7V-59579 or Nodule_GN7V-48726 or Nodule_GN7V-64954.
- Nodule_CPD-13670 + Nodule_MNXM1 + Nodule_MNXM4 + Nodule_NADPH → Nodule_CPD-14485 + 2 Nodule_MNXM2 + Nodule_NADP in the cytosol. Nodule_R_RXN-13493_c, encoded by Nodule_GN7V-54437 or Nodule_GN7V-54412 or Nodule_GN7V-58381 or Nodule_GN7V-45277 or Nodule_GN7V-45097 or Nodule_GN7V-57176 or Nodule_GN7V-44981 or Nodule_GN7V-62681 or Nodule_GN7V-50150 or Nodule_GN7V-58670 or Nodule_GN7V-43706 or Nodule_GN7V-44960 or Nodule_GN7V-61201 or Nodule_GN7V-42440 or Nodule_GN7V-63809 or Nodule_GN7V-47823 or Nodule_GN7V-59579 or Nodule_GN7V-48726 or Nodule_GN7V-64954.
- Nodule_CPD-14485 + Nodule_MNXM4 + Nodule_NADPH → Nodule_CPD-14483 + Nodule_MNXM2 + Nodule_NADP in the cytosol. Nodule_R_RXN-13494_c, encoded by Nodule_GN7V-54437 or Nodule_GN7V-54412 or Nodule_GN7V-58381 or Nodule_GN7V-45277 or Nodule_GN7V-45097 or Nodule_GN7V-57176 or Nodule_GN7V-44981 or Nodule_GN7V-62681 or Nodule_GN7V-50150 or Nodule_GN7V-58670 or Nodule_GN7V-43706 or Nodule_GN7V-44960 or Nodule_GN7V-61201 or Nodule_GN7V-42440 or Nodule_GN7V-63809 or Nodule_GN7V-47823 or Nodule_GN7V-59579 or Nodule_GN7V-48726 or Nodule_GN7V-64954.
- Nodule_3-KETOLACTOSE + Nodule_MNXM2 → Nodule_CPD-1242 + Nodule_GLC in the cytosol. Nodule_R_KETOLACTOSE-RXN_c, encoded by Nodule_GN7V-50454 or Nodule_GN7V-62410 or Nodule_GN7V-42417 or Nodule_GN7V-54026.
- Nodule_CPD-14553 + Nodule_GLC → Nodule_LACTOSE + Nodule_MNXM1 + Nodule_UDP in the cytosol. Nodule_R_UDP-GLA-galactosyltransferase_c, no gene assigned.
- Nodule_CPD-6948 + Nodule_MNXM1 + Nodule_MNXM4 + Nodule_NADPH → Nodule_CPD-13666 + Nodule_MNXM2 + Nodule_NADP in the cytosol. Nodule_R_RXN-12681_c, encoded by Nodule_GN7V-62860.
- Nodule_CPD-13666 + Nodule_MNXM1 + Nodule_MNXM4 + Nodule_NADPH → Nodule_CPD-13667 + 2 Nodule_MNXM2 + Nodule_NADP in the cytosol. Nodule_R_RXN-12682_c, encoded by Nodule_GN7V-62860.
- Nodule_CPD-13667 + 2 Nodule_MNXM1 + 3 Nodule_MNXM4 + 3 Nodule_NADPH → Nodule_CPD-14483 + 4 Nodule_MNXM2 + 3 Nodule_NADP in the cytosol. Nodule_R_RXN-13506_c, encoded by Nodule_GN7V-54437 or Nodule_GN7V-54412 or Nodule_GN7V-58381 or Nodule_GN7V-45277 or Nodule_GN7V-45097 or Nodule_GN7V-57176 or Nodule_GN7V-44981 or Nodule_GN7V-62681 or Nodule_GN7V-50150 or Nodule_GN7V-58670 or Nodule_GN7V-43706 or Nodule_GN7V-44960 or Nodule_GN7V-61201 or Nodule_GN7V-42440 or Nodule_GN7V-63809 or Nodule_GN7V-47823 or Nodule_GN7V-59579 or Nodule_GN7V-48726 or Nodule_GN7V-64954.
- Nodule_LACTALD + Nodule_MNXM2 + Nodule_NAD → Nodule_L-LACTATE + 2 Nodule_MNXM1 + Nodule_NADH in the cytosol. Nodule_R_LACTALDDEHYDROG-RXN_c, no gene assigned.
- Nodule_CPD-13668 + Nodule_MNXM1 + Nodule_MNXM4 + Nodule_NADPH → Nodule_CPD-13669 + Nodule_MNXM2 + Nodule_NADP in the cytosol. Nodule_R_RXN-12683_c, encoded by Nodule_GN7V-62860.
- Nodule_CPD-13669 + Nodule_MNXM1 + Nodule_MNXM4 + Nodule_NADPH → Nodule_CPD-13670 + 2 Nodule_MNXM2 + Nodule_NADP in the cytosol. Nodule_R_RXN-13491_c, encoded by Nodule_GN7V-54437 or Nodule_GN7V-54412 or Nodule_GN7V-45277 or Nodule_GN7V-57176 or Nodule_GN7V-44981 or Nodule_GN7V-62681 or Nodule_GN7V-58670 or Nodule_GN7V-43706 or Nodule_GN7V-44960 or Nodule_GN7V-61201 or Nodule_GN7V-42440 or Nodule_GN7V-47823 or Nodule_GN7V-59579 or Nodule_GN7V-64954.
- Nodule_CPD-358 + Nodule_MNXM2 + Nodule_NAD → Nodule_D-LACTATE + 2 Nodule_MNXM1 + Nodule_NADH in the cytosol. Nodule_R_LACTALDEHYDE-OXI-RXN_c, no gene assigned.
- Nodule_CPD-8691 + Nodule_MNXM1 + Nodule_MNXM4 + Nodule_NADPH → Nodule_CPD-8693 + 2 Nodule_MNXM2 + Nodule_NADP in the cytosol. Nodule_R_RXN-12799_c, encoded by Nodule_GN7V-64764 or Nodule_GN7V-65175 or Nodule_GN7V-66100 or Nodule_GN7V-66315 or Nodule_GN7V-66491 or Nodule_GN7V-66599 or Nodule_GN7V-44311 or Nodule_GN7V-44700 or Nodule_GN7V-45267 or Nodule_GN7V-46757 or Nodule_GN7V-51186 or Nodule_GN7V-51473 or Nodule_GN7V-52814 or Nodule_GN7V-53093 or Nodule_GN7V-53890 or Nodule_GN7V-54698 or Nodule_GN7V-56298 or Nodule_GN7V-58726 or Nodule_GN7V-60409 or Nodule_GN7V-60509.
- Nodule_CPD-8693 + Nodule_MNXM4 + Nodule_NADPH → Nodule_CPD-8694 + Nodule_MNXM2 + Nodule_NADP in the cytosol. Nodule_R_RXN-8510_c, encoded by Nodule_GN7V-53890 or Nodule_GN7V-58726 or Nodule_GN7V-64764 or Nodule_GN7V-66599.
- Nodule_CPD-8892 + Nodule_MNXM2 → Nodule_6Z8E10E14Z-5S12R-512-DIHYDROXYI in the cytosol. Nodule_R_LEUKOTRIENE-A4-HYDROLASE-RXN_c, encoded by Nodule_GN7V-55669.
- Nodule_MNXM2 + Nodule_OH-MYRISTOYL → Nodule_BISOHMYR-GLUCOSAMINYL-1P + 2 Nodule_MNXM1 + Nodule_UMP in the cytosol. Nodule_R_LIPIDXSYNTHESIS-RXN_c, no gene assigned.
- Nodule_BISOHMYR-GLUCOSAMINYL-1P + Nodule_OH-MYRISTOYL → Nodule_BISOHMYR-GLC + Nodule_MNXM1 + Nodule_UDP in the cytosol. Nodule_R_LIPIDADISACCHARIDESYNTH-RXN_c, encoded by Nodule_GN7V-49665.
- Nodule_ATP + Nodule_BISOHMYR-GLC → Nodule_ADP + Nodule_LIPID-IV-A + Nodule_MNXM1 in the cytosol. Nodule_R_TETRAACYLDISACC4KIN-RXN_c, encoded by Nodule_GN7V-65815 or Nodule_GN7V-65986.
- 2 Nodule_MNXM1 + 4 Nodule_MNXM57 + Nodule_SELENITE → Nodule_CPD-13908 + 3 Nodule_MNXM2 + Nodule_OXIDIZED-GLUTATHIONE in the cytosol. Nodule_R_RXN-12864_c, no gene assigned.
- Nodule_5-10-METHENYL-THF + Nodule_MNXM2 → Nodule_10-FORMYL-THF + Nodule_MNXM1 in the cytosol. Nodule_R_METHENYLTHFCYCLOHYDRO-RXN_c, encoded by Nodule_GN7V-63140 or Nodule_GN7V-60292 or Nodule_GN7V-54620 or Nodule_GN7V-54231 or Nodule_GN7V-53465 or Nodule_GN7V-53150 or Nodule_GN7V-48615 or Nodule_GN7V-47234 or Nodule_GN7V-47234 or Nodule_GN7V-48615 or Nodule_GN7V-53150 or Nodule_GN7V-53465 or Nodule_GN7V-54231 or Nodule_GN7V-54620 or Nodule_GN7V-60292 or Nodule_GN7V-63140.
- Nodule_CPD-4751 + Nodule_MNXM1 + Nodule_MNXM4 + Nodule_NADPH → Nodule_CPD-13924 + Nodule_MNXM2 + Nodule_NADP in the cytosol. Nodule_R_RXN-12884_c, no gene assigned.
- Nodule_MNXM2 + Nodule_MNXM61 → Nodule_2-OXOBUTANOATE + Nodule_CPD-7671 + Nodule_MNXM15 in the cytosol. Nodule_R_METHIONINE-GAMMA-LYASE-RXN_c, encoded by Nodule_GN7V-46373 or Nodule_GN7V-57871 or Nodule_GN7V-42135 or Nodule_GN7V-64903 or Nodule_GN7V-66305.
- Nodule_CPD-157 + Nodule_MNXM2 → Nodule_CPD-14447 + Nodule_MNXM1 + Nodule_MNXM25 in the cytosol. Nodule_R_MHPCHYDROL-RXN_c, encoded by Nodule_GN7V-64820 or Nodule_GN7V-65582 or Nodule_GN7V-66074 or Nodule_GN7V-66544 or Nodule_GN7V-66962.
- Nodule_CPD-14447 ⇌ Nodule_OXOPENTENOATE in the cytosol. Nodule_R_RXN-13463_c, no gene assigned.
- Nodule_OXOPENTENOATE ⇌ Nodule_CPD-14441 in the cytosol. Nodule_R_RXN-13459_c, no gene assigned.
- Nodule_CPD-6761 ⇌ Nodule_OXOPENTENOATE in the cytosol. Nodule_R_RXN-7282_c, no gene assigned.
- Nodule_MNXM1191 + 3 Nodule_MNXM1 + Nodule_MNXM60 → 2 Nodule_MNXM13 + Nodule_MNXM15 in the cytosol. Nodule_R_RXN-12893_c, encoded by Nodule_GN7V-49944.
- Nodule_CPD0-2338 + Nodule_MNXM1 + Nodule_MNXM2 → Nodule_CPD0-2340 + Nodule_MNXM13 + Nodule_MNXM15 in the cytosol. Nodule_R_RXN-12894_c, encoded by Nodule_GN7V-65165 or Nodule_GN7V-65495.
- Nodule_CPD-13927 + Nodule_MNXM1 + Nodule_MNXM2 → Nodule_CPD-13930 + Nodule_MNXM13 + Nodule_MNXM15 in the cytosol. Nodule_R_RXN-12895_c, encoded by Nodule_GN7V-65165 or Nodule_GN7V-65495.
- Nodule_CPD-13380 + Nodule_MNXM1 → Nodule_CPD-13952 in the cytosol. Nodule_R_RXN-12943_c, no gene assigned.
- Nodule_CPD-13952 → Nodule_CPD-15508 + Nodule_MNXM1 + Nodule_TDP in the cytosol. Nodule_R_RXN-15234_c, no gene assigned.
- Nodule_CPD-14091 + Nodule_MNXM1 + Nodule_MNXM2 → Nodule_CPD-14092 in the cytosol. Nodule_R_RXN-13077_c, no gene assigned.
- Nodule_CPD-14144 + Nodule_MNXM1 + Nodule_MNXM4 + Nodule_NADH → Nodule_CPD-927 + Nodule_MNXM2 + Nodule_NAD in the cytosol. Nodule_R_RXN-13150_c, encoded by Nodule_GN7V-64334 or Nodule_GN7V-53294.
- Nodule_CPD-927 + Nodule_MNXM1 + Nodule_MNXM4 + Nodule_NADH → Nodule_CPD-14164 + Nodule_MNXM2 + Nodule_NAD in the cytosol. Nodule_R_RXN-13169_c, encoded by Nodule_GN7V-64334 or Nodule_GN7V-53294.
- Nodule_MNXM2 + Nodule_NAD → Nodule_AMP + 2 Nodule_MNXM1 + Nodule_NICOTINAMIDE_NUCLEOTIDE in the cytosol. Nodule_R_NADPYROPHOSPHAT-RXN_c, encoded by Nodule_GN7V-43267 or Nodule_GN7V-64801 or Nodule_GN7V-65185 or Nodule_GN7V-65201 or Nodule_GN7V-66322 or Nodule_GN7V-66737 or Nodule_GN7V-66864 or Nodule_GN7V-66881 or Nodule_GN7V-66905 or Nodule_GN7V-41469 or Nodule_GN7V-42032 or Nodule_GN7V-42049 or Nodule_GN7V-42526 or Nodule_GN7V-42929 or Nodule_GN7V-43389 or Nodule_GN7V-44283 or Nodule_GN7V-44671 or Nodule_GN7V-44698 or Nodule_GN7V-48534 or Nodule_GN7V-49658 or Nodule_GN7V-49923 or Nodule_GN7V-51401 or Nodule_GN7V-51997 or Nodule_GN7V-53226 or Nodule_GN7V-53947 or Nodule_GN7V-55222 or Nodule_GN7V-55516 or Nodule_GN7V-55631 or Nodule_GN7V-55724 or Nodule_GN7V-55761 or Nodule_GN7V-56122 or Nodule_GN7V-56133 or Nodule_GN7V-57343 or Nodule_GN7V-57560 or Nodule_GN7V-58090 or Nodule_GN7V-58403 or Nodule_GN7V-59684 or Nodule_GN7V-60786 or Nodule_GN7V-60814 or Nodule_GN7V-62248.
- Nodule_CPD-14147 + Nodule_MNXM1 + Nodule_MNXM4 + Nodule_NADH → Nodule_CPD0-2477 + Nodule_MNXM2 + Nodule_NAD in the cytosol. Nodule_R_RXN-13151_c, encoded by Nodule_GN7V-64334 or Nodule_GN7V-53294.
- Nodule_MNXM2 + Nodule_NIACINAMIDE → Nodule_MNXM15 + Nodule_NIACINE in the cytosol. Nodule_R_NICOTINAMID-RXN_c, encoded by Nodule_GN7V-65259 or Nodule_GN7V-65499 or Nodule_GN7V-67169.
- Nodule_NIACINE + Nodule_S-ADENOSYLMETHIONINE → Nodule_ADENOSYL-HOMO-CYS + Nodule_METHYLNICOTINATE in the cytosol. Nodule_R_NICOTINATE-N-METHYLTRANSFERASE-RXN_c, no gene assigned.
- Nodule_ATP + Nodule_MNXM2 + Nodule_NIACINE + Nodule_PRPP → Nodule_ADP + Nodule_MNXM9 + Nodule_NICOTINATE_NUCLEOTIDE + Nodule_PPI in the cytosol. Nodule_R_NICOTINATEPRIBOSYLTRANS-RXN_c, encoded by Nodule_GN7V-67057 or Nodule_GN7V-47679 or Nodule_GN7V-57159 or Nodule_GN7V-50311 or Nodule_GN7V-52008.
- Nodule_MNXM2 + Nodule_NICOTINATE_NUCLEOTIDE → Nodule_CPD-15317 + Nodule_MNXM1 + Nodule_NIACINE in the cytosol. Nodule_R_RXN-8444_c, no gene assigned.
- Nodule_CPD-14150 + Nodule_MNXM1 + Nodule_MNXM4 + Nodule_NADH → Nodule_CPD-14151 + Nodule_MNXM2 + Nodule_NAD in the cytosol. Nodule_R_RXN-13152_c, encoded by Nodule_GN7V-64334 or Nodule_GN7V-53294.
- Nodule_MNXM2 + Nodule_NICOTINAMIDE_NUCLEOTIDE → Nodule_CPD-15317 + Nodule_MNXM1 + Nodule_NIACINAMIDE in the cytosol. Nodule_R_NMNNUCLEOSID-RXN_c, no gene assigned.
- 2 Nodule_FARNESYL-PP + Nodule_MNXM1 + Nodule_NADPH → Nodule_NADP + 2 Nodule_PPI + Nodule_SQUALENE in the cytosol. Nodule_R_RXN-13162-NADP_c, encoded by Nodule_GN7V-64978 or Nodule_GN7V-42480 or Nodule_GN7V-57575.
- Nodule_METHYLENE-THF + Nodule_NADP → Nodule_5-10-METHENYL-THF + Nodule_NADPH in the cytosol. Nodule_R_METHYLENETHFDEHYDROG-NADP-RXN_c, encoded by Nodule_GN7V-54231 or Nodule_GN7V-63140 or Nodule_GN7V-48615 or Nodule_GN7V-54620 or Nodule_GN7V-60292 or Nodule_GN7V-53465 or Nodule_GN7V-47234 or Nodule_GN7V-53150.
- Nodule_NADPH + Nodule_NAD → Nodule_NADH + Nodule_NADP in the cytosol. Nodule_R_PYRNUTRANSHYDROGEN-RXN_c, no gene assigned.
- 2 Nodule_FERRICYTOCHROME-B5 + Nodule_NADH → 2 Nodule_FERROCYTOCHROME-B5 + Nodule_MNXM1 + Nodule_NAD in the cytosol. Nodule_R_CYTOCHROME-B5-REDUCTASE-RXN_c, encoded by Nodule_GN7V-61832 or Nodule_GN7V-45662 or Nodule_GN7V-57052 or Nodule_GN7V-53503 or Nodule_GN7V-43598 or Nodule_GN7V-49574 or Nodule_GN7V-42938 or Nodule_GN7V-45272 or Nodule_GN7V-40892.
- 2 Nodule_FARNESYL-PP + Nodule_MNXM1 + Nodule_NADH → Nodule_NAD + 2 Nodule_PPI + Nodule_SQUALENE in the cytosol. Nodule_R_RXN-13162-NAD_c, encoded by Nodule_GN7V-64978 or Nodule_GN7V-42480 or Nodule_GN7V-57575.
- Nodule_3-HYDROXY-PROPIONATE + Nodule_NAD → Nodule_MALONATE-S-ALD + Nodule_MNXM1 + Nodule_NADH in the cytosol. Nodule_R_3-HYDROXYPROPIONATE-DEHYDROGENASE-RXN_c, no gene assigned.
- 2 Nodule_ASCORBATE + Nodule_CPD1F-133 + 2 Nodule_MNXM1 → Nodule_CPD1F-130 + 2 Nodule_L-DEHYDRO-ASCORBATE + 2 Nodule_MNXM2 in the cytosol. Nodule_R_RXN-13185_c, encoded by Nodule_GN7V-65985 or Nodule_GN7V-66458 or Nodule_GN7V-49579 or Nodule_GN7V-62943.
- Nodule_CPD1F-130 + 2 Nodule_MNXM1 + 2 Nodule_MNXM4 + 2 Nodule_NADPH → Nodule_CPD1F-133 + 2 Nodule_MNXM2 + 2 Nodule_NADP in the cytosol. Nodule_R_RXN-13193-NADP_c, encoded by Nodule_GN7V-65084 or Nodule_GN7V-65254 or Nodule_GN7V-64166 or Nodule_GN7V-55112 or Nodule_GN7V-52835 or Nodule_GN7V-40637 or Nodule_GN7V-42136 or Nodule_GN7V-52084 or Nodule_GN7V-52462 or Nodule_GN7V-55376 or Nodule_GN7V-55781 or Nodule_GN7V-59812 or Nodule_GN7V-62904.
- Nodule_CPD1F-133 + 2 Nodule_MNXM4 → Nodule_CPD-7202 + 2 Nodule_CPD-7203 in the cytosol. Nodule_R_RXN-7886_c, encoded by Nodule_GN7V-62107 or Nodule_GN7V-54048.
- Nodule_CPD1F-133 ⇌ Nodule_CPD1F-135 in the cytosol. Nodule_R_RXN1F-155_c, encoded by Nodule_GN7V-64813 or Nodule_GN7V-65597 or Nodule_GN7V-67070 or Nodule_GN7V-43834 or Nodule_GN7V-49409.
- Nodule_CPD1F-135 → Nodule_CPD-7424 in the cytosol. Nodule_R_RXN-8074_c, no gene assigned.
- Nodule_CPD-7424 + Nodule_MNXM4 → Nodule_CPD-7279 + Nodule_CPD1F-4 in the cytosol. Nodule_R_RXN-698_c, encoded by Nodule_GN7V-61632 or Nodule_GN7V-41090 or Nodule_GN7V-45798 or Nodule_GN7V-47068 or Nodule_GN7V-48923 or Nodule_GN7V-50070 or Nodule_GN7V-51056 or Nodule_GN7V-51383 or Nodule_GN7V-56035 or Nodule_GN7V-56217.
- Nodule_CPD-7424 + Nodule_MNXM4 → Nodule_CPD-7197 + Nodule_CPD-7201 in the cytosol. Nodule_R_RXN-7893_c, encoded by Nodule_GN7V-62107 or Nodule_GN7V-54048.
- Nodule_CPD-7197 + Nodule_MNXM4 → Nodule_CPD-7202 + Nodule_CPD-7203 in the cytosol. Nodule_R_RXN-7892_c, encoded by Nodule_GN7V-62107 or Nodule_GN7V-54048.
- Nodule_CPD-7424 + Nodule_MNXM4 → Nodule_CPD-7198 + Nodule_CPD-7203 in the cytosol. Nodule_R_RXN-7894_c, encoded by Nodule_GN7V-62107 or Nodule_GN7V-54048.
- Nodule_CPD-7198 + Nodule_MNXM4 → Nodule_CPD-7201 + Nodule_CPD-7202 in the cytosol. Nodule_R_RXN-7895_c, encoded by Nodule_GN7V-62107 or Nodule_GN7V-54048.
- Nodule_MNXM2 + Nodule_MNXM73 → Nodule_MNXM23 + Nodule_MNXM9 in the cytosol. Nodule_R_PHOSPHOENOLPYRUVATE-PHOSPHATASE-RXN_c, encoded by Nodule_GN7V-49321 or Nodule_GN7V-43544 or Nodule_GN7V-42958 or Nodule_GN7V-42150 or Nodule_GN7V-46716 or Nodule_GN7V-58640.
- Nodule_MNXM23 + Nodule_MNXM76 ⇌ Nodule_MNXM32 + Nodule_P-HYDROXY-PHENYLPYRUVATE in the cytosol. Nodule_R_RXN3O-4157_c, encoded by Nodule_GN7V-64082 or Nodule_GN7V-42853.
- Nodule_ATP + Nodule_INDOLE_ACETATE_AUXIN + Nodule_MNXM32 → Nodule_AMP + Nodule_INDOLE-3-ACETYL-ALA + Nodule_MNXM1 + Nodule_PPI in the cytosol. Nodule_R_RXN-2944_c, encoded by Nodule_GN7V-48221 or Nodule_GN7V-41233 or Nodule_GN7V-45895 or Nodule_GN7V-47327 or Nodule_GN7V-52665 or Nodule_GN7V-52818 or Nodule_GN7V-56245 or Nodule_GN7V-57130 or Nodule_GN7V-60248 or Nodule_GN7V-60912.
- Nodule_INDOLE-3-ACETYL-ALA + Nodule_MNXM2 → Nodule_INDOLE_ACETATE_AUXIN + Nodule_MNXM32 in the cytosol. Nodule_R_RXN-2981_c, encoded by Nodule_GN7V-41074 or Nodule_GN7V-43532 or Nodule_GN7V-44407 or Nodule_GN7V-50505 or Nodule_GN7V-50625 or Nodule_GN7V-51388 or Nodule_GN7V-53369 or Nodule_GN7V-53372 or Nodule_GN7V-55777 or Nodule_GN7V-57320 or Nodule_GN7V-59981 or Nodule_GN7V-61649 or Nodule_GN7V-63410.
- Nodule_ATP + Nodule_INDOLE_ACETATE_AUXIN + Nodule_MNXM231 → Nodule_AMP + Nodule_CPD-11227 + Nodule_MNXM1 + Nodule_PPI in the cytosol. Nodule_R_RXN-10430_c, encoded by Nodule_GN7V-60575 or Nodule_GN7V-45715 or Nodule_GN7V-57180 or Nodule_GN7V-44607 or Nodule_GN7V-64086 or Nodule_GN7V-54942 or Nodule_GN7V-45895 or Nodule_GN7V-47327 or Nodule_GN7V-52665 or Nodule_GN7V-52818 or Nodule_GN7V-56245 or Nodule_GN7V-57130 or Nodule_GN7V-60248 or Nodule_GN7V-60912.
- Nodule_44-DIMETHYL-5ALPHA-CHOLEST-7-EN-3BET + 2 Nodule_MNXM1 + 3 Nodule_MNXM4 + 3 Nodule_NADPH → Nodule_CPD-5846 + 4 Nodule_MNXM2 + 3 Nodule_NADP in the cytosol. Nodule_R_RXN-13188-NADP_c, encoded by Nodule_GN7V-60277 or Nodule_GN7V-49124 or Nodule_GN7V-40744 or Nodule_GN7V-46004 or Nodule_GN7V-53573 or Nodule_GN7V-41264 or Nodule_GN7V-53263.
- Nodule_MNXM2 + Nodule_MNXM4 + Nodule_PYRIDOXAMINE-5P → Nodule_MNXM15 + Nodule_MNXM22 + Nodule_PYRIDOXAL_PHOSPHATE in the cytosol. Nodule_R_PMPOXI-RXN_c, encoded by Nodule_GN7V-65459 or Nodule_GN7V-66152 or Nodule_GN7V-51722.
- 2 Nodule_ASCORBATE + 2 Nodule_MNXM1 + Nodule_MNXM22 → 2 Nodule_CPD-318 + 2 Nodule_MNXM2 in the cytosol. Nodule_R_RXN-3521_c, encoded by Nodule_GN7V-64993 or Nodule_GN7V-66229 or Nodule_GN7V-66646 or Nodule_GN7V-66899 or Nodule_GN7V-67004 or Nodule_GN7V-41364 or Nodule_GN7V-41889 or Nodule_GN7V-44035 or Nodule_GN7V-46867 or Nodule_GN7V-51371 or Nodule_GN7V-51428 or Nodule_GN7V-51969 or Nodule_GN7V-53242 or Nodule_GN7V-56637 or Nodule_GN7V-57833 or Nodule_GN7V-59729 or Nodule_GN7V-61834 or Nodule_GN7V-63811.
- 2 Nodule_CPD-318 → Nodule_ASCORBATE + Nodule_L-DEHYDRO-ASCORBATE + Nodule_MNXM1 in the cytosol. Nodule_R_RXN-3523_c, no gene assigned.
- 4 Nodule_ASCORBATE + 4 Nodule_MNXM1 + Nodule_MNXM4 → 4 Nodule_CPD-318 + 2 Nodule_MNXM2 in the cytosol. Nodule_R_RXN-3541_c, encoded by Nodule_GN7V-57447 or Nodule_GN7V-64865 or Nodule_GN7V-65132 or Nodule_GN7V-65763 or Nodule_GN7V-67081 or Nodule_GN7V-41165 or Nodule_GN7V-43327 or Nodule_GN7V-44413 or Nodule_GN7V-44943 or Nodule_GN7V-46078 or Nodule_GN7V-46284 or Nodule_GN7V-46719 or Nodule_GN7V-46888 or Nodule_GN7V-47961 or Nodule_GN7V-48323 or Nodule_GN7V-50015 or Nodule_GN7V-50126 or Nodule_GN7V-50339 or Nodule_GN7V-50827 or Nodule_GN7V-51494 or Nodule_GN7V-54886 or Nodule_GN7V-56941 or Nodule_GN7V-57451 or Nodule_GN7V-58255 or Nodule_GN7V-58366 or Nodule_GN7V-58802 or Nodule_GN7V-59112 or Nodule_GN7V-59662 or Nodule_GN7V-60330 or Nodule_GN7V-61726 or Nodule_GN7V-62304.
- Nodule_MNXM2 + Nodule_MNXM4 + Nodule_N1-ACETYLSPERMINE → Nodule_CPD-568 + Nodule_CPD-6082 + Nodule_MNXM22 in the cytosol. Nodule_R_POLYAMINE-OXIDASE-RXN_c, encoded by Nodule_GN7V-59659 or Nodule_GN7V-46016 or Nodule_GN7V-62231 or Nodule_GN7V-58466.
- Nodule_CPD-568 + Nodule_MNXM2 + Nodule_MNXM4 → Nodule_CPD-10687 + Nodule_MNXM118 + Nodule_MNXM22 in the cytosol. Nodule_R_RXN-12091_c, encoded by Nodule_GN7V-57491 or Nodule_GN7V-57836 or Nodule_GN7V-59157 or Nodule_GN7V-56338 or Nodule_GN7V-44932 or Nodule_GN7V-43756 or Nodule_GN7V-49764 or Nodule_GN7V-60976 or Nodule_GN7V-60836 or Nodule_GN7V-47911 or Nodule_GN7V-53484 or Nodule_GN7V-41254 or Nodule_GN7V-53025 or Nodule_GN7V-40510 or Nodule_GN7V-58466 or Nodule_GN7V-46016 or Nodule_GN7V-62231 or Nodule_GN7V-59659 or Nodule_GN7V-48571 or Nodule_GN7V-60367 or Nodule_GN7V-59372 or Nodule_GN7V-64417.
- Nodule_MNXM22 + Nodule_Red-Thioredoxin → 2 Nodule_MNXM2 + Nodule_Ox-Thioredoxin in the cytosol. Nodule_R_RXN0-267_c, no gene assigned.
- 2 Nodule_GTP + 2 Nodule_MNXM2 → 2 Nodule_GDP + 2 Nodule_MNXM1 + 2 Nodule_MNXM9 + Nodule_Protein-polymerisation-cost in the cytosol. Nodule_R_Protein_Polymerisation_c, no gene assigned.
- Nodule_44-DIMETHYL-5ALPHA-CHOLEST-7-EN-3BET + 2 Nodule_MNXM1 + 3 Nodule_MNXM4 + 3 Nodule_NADH → Nodule_CPD-5846 + 4 Nodule_MNXM2 + 3 Nodule_NAD in the cytosol. Nodule_R_RXN-13188-NAD_c, encoded by Nodule_GN7V-60277 or Nodule_GN7V-49124 or Nodule_GN7V-40744 or Nodule_GN7V-46004 or Nodule_GN7V-53573 or Nodule_GN7V-41264 or Nodule_GN7V-53263.
- 0.306 Nodule_ATP + 0.306 Nodule_MNXM2 → 0.306 Nodule_ADP + 0.306 Nodule_MNXM1 + 0.306 Nodule_MNXM9 + Nodule_Protein-processing-cost in the cytosol. Nodule_R_Protein_Processing_c, no gene assigned.
- Nodule_CPD1F-132 + 2 Nodule_MNXM1 + 3 Nodule_MNXM4 + 3 Nodule_NADPH → Nodule_CPD1F-95 + 4 Nodule_MNXM2 + 3 Nodule_NADP in the cytosol. Nodule_R_RXN-13189_c, encoded by Nodule_GN7V-42094 or Nodule_GN7V-44203.
- Nodule_2-KETOGLUTARATE + Nodule_CPD1F-95 + Nodule_MNXM4 → Nodule_CPD-6228 + Nodule_MNXM13 + Nodule_MNXM25 in the cytosol. Nodule_R_RXN-6544_c, encoded by Nodule_GN7V-65073.
- Nodule_2-KETOGLUTARATE + Nodule_CPD-6228 + Nodule_MNXM4 → Nodule_CPD-6202 + Nodule_MNXM13 + Nodule_MNXM25 in the cytosol. Nodule_R_RXN-7589_c, encoded by Nodule_GN7V-44078 or Nodule_GN7V-49821 or Nodule_GN7V-61705 or Nodule_GN7V-48236.
- Nodule_2-KETOGLUTARATE + Nodule_CPD-6202 + Nodule_MNXM4 → Nodule_CPD-6201 + Nodule_MNXM13 + Nodule_MNXM25 + Nodule_MNXM2 in the cytosol. Nodule_R_RXN-7590_c, no gene assigned.
- 1.445 Nodule_ATP + 1.445 Nodule_MNXM2 → 1.445 Nodule_ADP + 1.445 Nodule_MNXM1 + 1.445 Nodule_MNXM9 + Nodule_Protein-tranlocation-cost in the cytosol. Nodule_R_Protein_Translocation_c, no gene assigned.
- Nodule_CPD1F-128 + 2 Nodule_MNXM1 + 3 Nodule_MNXM4 + 3 Nodule_NADPH → Nodule_CPD1F-132 + 4 Nodule_MNXM2 + 3 Nodule_NADP in the cytosol. Nodule_R_RXN-13190_c, encoded by Nodule_GN7V-64965 or Nodule_GN7V-60029 or Nodule_GN7V-61375.
- Nodule_CPD-371 + Nodule_MNXM2 + Nodule_NAD → Nodule_CPD-195 + 2 Nodule_MNXM1 + Nodule_NADH in the cytosol. Nodule_R_R222-RXN_c, no gene assigned.
- 2 Nodule_MNXM1 + 3 Nodule_MNXM4 + Nodule_Mg-PROTOPORPHYRIN-MONOMETHYL-ESTER + 3 Nodule_NADPH → Nodule_DIVINYL-PROTOCHLOROPHYLLIDE-A + 5 Nodule_MNXM2 + 3 Nodule_NADP in the cytosol. Nodule_R_RXN-13191_c, encoded by Nodule_GN7V-65070 or Nodule_GN7V-67011 or Nodule_GN7V-47932 or Nodule_GN7V-64080.
- Nodule_MNXM2 + Nodule_NIACINAMIDE → Nodule_MNXM15 + Nodule_MNXM1 + Nodule_NIACINE in the cytosol. Nodule_R_R314-RXN_c, encoded by Nodule_GN7V-44839 or Nodule_GN7V-47135 or Nodule_GN7V-53414 or Nodule_GN7V-65098 or Nodule_GN7V-66101 or Nodule_GN7V-66524 or Nodule_GN7V-43113 or Nodule_GN7V-44951.
- Nodule_CPD1F-130 + 2 Nodule_MNXM1 + 2 Nodule_MNXM4 + 2 Nodule_NADH → Nodule_CPD1F-133 + 2 Nodule_MNXM2 + 2 Nodule_NAD in the cytosol. Nodule_R_RXN-13193-NAD_c, encoded by Nodule_GN7V-65084 or Nodule_GN7V-65254 or Nodule_GN7V-64166 or Nodule_GN7V-55112 or Nodule_GN7V-52835 or Nodule_GN7V-40637 or Nodule_GN7V-42136 or Nodule_GN7V-52084 or Nodule_GN7V-52462 or Nodule_GN7V-55376 or Nodule_GN7V-55781 or Nodule_GN7V-59812 or Nodule_GN7V-62904.
- 0.4 Nodule_ATP + 0.4 Nodule_MNXM2 → 0.4 Nodule_ADP + 0.4 Nodule_MNXM1 + 0.4 Nodule_MNXM9 + Nodule_RNA-processing-cost in the cytosol. Nodule_R_RNA_Processing_c, no gene assigned.
- Nodule_CPD-4703 + 2 Nodule_MNXM1 + 2 Nodule_MNXM4 + 2 Nodule_NADPH → Nodule_CPD-4721 + 3 Nodule_MNXM2 + 2 Nodule_NADP in the cytosol. Nodule_R_RXN-13397_c, encoded by Nodule_GN7V-50916 or Nodule_GN7V-57284 or Nodule_GN7V-58041 or Nodule_GN7V-60245 or Nodule_GN7V-51836 or Nodule_GN7V-63708 or Nodule_GN7V-52476 or Nodule_GN7V-47294 or Nodule_GN7V-45415 or Nodule_GN7V-61179 or Nodule_GN7V-45241 or Nodule_GN7V-45151 or Nodule_GN7V-57112 or Nodule_GN7V-59282 or Nodule_GN7V-51840 or Nodule_GN7V-44841 or Nodule_GN7V-62758 or Nodule_GN7V-56132 or Nodule_GN7V-44716 or Nodule_GN7V-50215 or Nodule_GN7V-56054 or Nodule_GN7V-49389 or Nodule_GN7V-61341 or Nodule_GN7V-52004 or Nodule_GN7V-43073 or Nodule_GN7V-48167 or Nodule_GN7V-42165 or Nodule_GN7V-47864 or Nodule_GN7V-47967 or Nodule_GN7V-53480 or Nodule_GN7V-46981 or Nodule_GN7V-52571 or Nodule_GN7V-46773 or Nodule_GN7V-40560 or Nodule_GN7V-54548.
- Nodule_CPD-10792 + Nodule_MNXM2 + Nodule_NAD → Nodule_DEHYDROQUINATE + Nodule_MNXM15 + Nodule_MNXM1 + Nodule_NADH in the cytosol. Nodule_R_RXN-10032_c, encoded by Nodule_GN7V-44004 or Nodule_GN7V-63221.
- Nodule_CHLOROPHYLLIDE-A + 3 Nodule_MNXM1 + 2 Nodule_MNXM4 + 2 Nodule_NADPH → Nodule_CPD-7014 + 3 Nodule_MNXM2 + 2 Nodule_NADP in the cytosol. Nodule_R_RXN-13398_c, encoded by Nodule_GN7V-45673 or Nodule_GN7V-48871 or Nodule_GN7V-51149 or Nodule_GN7V-59185 or Nodule_GN7V-61387.
- Nodule_CPD-10689 + Nodule_MNXM2 + Nodule_MNXM4 → Nodule_CPD-6082 + Nodule_MNXM22 + Nodule_NORSPERMIDINE in the cytosol. Nodule_R_RXN-10464_c, encoded by Nodule_GN7V-59659 or Nodule_GN7V-46016 or Nodule_GN7V-62231 or Nodule_GN7V-58466.
- Nodule_CPD-6082 + Nodule_MNXM2 + Nodule_NADP → Nodule_B-ALANINE + 2 Nodule_MNXM1 + Nodule_NADPH in the cytosol. Nodule_R_RXN-6382-NADP_c, no gene assigned.
- Nodule_CIS-3-HEXENAL + Nodule_MNXM1 + Nodule_NADH → Nodule_CIS-3-HEXENOL + Nodule_NAD in the cytosol. Nodule_R_RXN-1347_c, no gene assigned.
- Nodule_CPD-659 + Nodule_NAD → Nodule_MNXM13 + Nodule_MNXM76 + Nodule_NADH in the cytosol. Nodule_R_CYCLOHEXADIENYL-DEHYDROGENASE-RXN_c, encoded by Nodule_GN7V-67303.
- Nodule_MNXM4 + Nodule_MNXM76 → Nodule_DOPAQUINONE + Nodule_MNXM2 in the cytosol. Nodule_R_MONOPHENOL-MONOOXYGENASE-RXN_c, encoded by Nodule_GN7V-41652 or Nodule_GN7V-43888 or Nodule_GN7V-49934 or Nodule_GN7V-51753 or Nodule_GN7V-55249 or Nodule_GN7V-58169 or Nodule_GN7V-58877 or Nodule_GN7V-63259.
- Nodule_CPD-8652 + Nodule_DOPAQUINONE → Nodule_L-DIHYDROXY-PHENYLALANINE + Nodule_L-DOPACHROME in the cytosol. Nodule_R_RXN-11369_c, no gene assigned.
- 2 Nodule_L-DIHYDROXY-PHENYLALANINE + Nodule_MNXM4 → 2 Nodule_DOPAQUINONE + 2 Nodule_MNXM2 in the cytosol. Nodule_R_RXN-13061_c, encoded by Nodule_GN7V-41652 or Nodule_GN7V-43888 or Nodule_GN7V-49934 or Nodule_GN7V-51753 or Nodule_GN7V-55249 or Nodule_GN7V-58169 or Nodule_GN7V-58877 or Nodule_GN7V-63259.
- Nodule_DOPAQUINONE → Nodule_CPD-8652 + Nodule_MNXM1 in the cytosol. Nodule_R_RXN-8483_c, no gene assigned.
- Nodule_CPD-8651 + Nodule_CPD-8652 + Nodule_MNXM1 → Nodule_CPD-8653 + Nodule_MNXM2 in the cytosol. Nodule_R_RXN-8478_c, no gene assigned.
- Nodule_910-EPOXY-18-HYDROXYSTEARATE + Nodule_MNXM2 → Nodule_91018-TRIHYDROXYSTEARATE in the cytosol. Nodule_R_RXN-1065_c, no gene assigned.
- Nodule_CPD-11522 + Nodule_MNXM2 → Nodule_CPD-11523 in the cytosol. Nodule_R_RXN-10704_c, encoded by Nodule_GN7V-45343 or Nodule_GN7V-41949.
- Nodule_CPD-11523 + Nodule_NAD → Nodule_CPD-11524 + Nodule_MNXM1 + Nodule_NADH in the cytosol. Nodule_R_RXN-10702_c, encoded by Nodule_GN7V-45343 or Nodule_GN7V-41949.
- Nodule_CPD-90 + Nodule_MNXM1 + Nodule_MNXM4 + Nodule_NADPH → Nodule_CPD-14491 + Nodule_MNXM2 + Nodule_NADP in the cytosol. Nodule_R_RXN-13497_c, encoded by Nodule_GN7V-63465 or Nodule_GN7V-61613 or Nodule_GN7V-49388 or Nodule_GN7V-47245 or Nodule_GN7V-47142 or Nodule_GN7V-65190.
- Nodule_CPD-14491 + Nodule_MNXM1 + Nodule_MNXM4 + Nodule_NADPH → Nodule_CPD-14492 + 2 Nodule_MNXM2 + Nodule_NADP in the cytosol. Nodule_R_RXN-13498_c, encoded by Nodule_GN7V-63465 or Nodule_GN7V-61613 or Nodule_GN7V-49388 or Nodule_GN7V-47245 or Nodule_GN7V-47142 or Nodule_GN7V-65190.
- Nodule_CPD-14492 + Nodule_MNXM1 + Nodule_MNXM4 + Nodule_NADPH → Nodule_CPD-14493 + Nodule_MNXM2 + Nodule_NADP in the cytosol. Nodule_R_RXN-13499_c, encoded by Nodule_GN7V-63465 or Nodule_GN7V-61613 or Nodule_GN7V-49388 or Nodule_GN7V-47245 or Nodule_GN7V-47142 or Nodule_GN7V-65190.
- Nodule_CPD-11526 + Nodule_MNXM2 → Nodule_CPD-11527 in the cytosol. Nodule_R_RXN-10705_c, encoded by Nodule_GN7V-45343 or Nodule_GN7V-41949.
- Nodule_CPD-11527 + Nodule_NAD → Nodule_CPD-11528 + Nodule_MNXM1 + Nodule_NADH in the cytosol. Nodule_R_RXN-10703_c, encoded by Nodule_GN7V-45343 or Nodule_GN7V-41949.
- Nodule_CPD-8250 + Nodule_MNXM1 + Nodule_MNXM4 + Nodule_NADPH → Nodule_CPD-14494 + Nodule_MNXM2 + Nodule_NADP in the cytosol. Nodule_R_RXN-13500_c, encoded by Nodule_GN7V-63465 or Nodule_GN7V-61613 or Nodule_GN7V-49388 or Nodule_GN7V-47245 or Nodule_GN7V-47142 or Nodule_GN7V-65190.
- Nodule_CPD-14494 + Nodule_MNXM1 + Nodule_MNXM4 + Nodule_NADPH → Nodule_CPD-14495 + 2 Nodule_MNXM2 + Nodule_NADP in the cytosol. Nodule_R_RXN-13501_c, encoded by Nodule_GN7V-63465 or Nodule_GN7V-61613 or Nodule_GN7V-49388 or Nodule_GN7V-47245 or Nodule_GN7V-47142 or Nodule_GN7V-65190.